Cholesterol metabolism in an organism or community that the file does not name (part 2 of 2)
Subsystem of Recon (CompBtBs/COBRAxy), a genome-scale metabolic model of an organism or community that the file does not name. It holds 242 reactions and 37 genes.

135. Lecithin-Cholesterol Acyltransferase, Formation of 2-Linoleoylglycerophosphocholine, EC 2.3.1.43
   Cholesterol + Phosphatidylcholine → Cholesterol Ester + 2-Linoleoylglycerophosphocholine  (extracellular space)
   Genes: G_3931__46__1
   Evidence: PMID 22566575

136. Lecithin-Cholesterol Acyltransferase, Formation of 2-Linoleoylglycerophosphoethanolamine, EC 2.3.1.43
   Cholesterol + Phosphatidylethanolamine → Cholesterol Ester + 2-Linoleoylglycerophosphoethanolamine  (extracellular space)
   Genes: G_3931__46__1
   Evidence: PMID 22566575

137. Lecithin-Cholesterol Acyltransferase, Formation of 2-Oleoylglycerophosphocholine, EC 2.3.1.43
   Cholesterol + Phosphatidylcholine → Cholesterol Ester + 2-Oleoylglycerophosphocholine  (extracellular space)
   Genes: G_3931__46__1
   Evidence: PMID 22566575

138. Lecithin-Cholesterol Acyltransferase, Formation of 2-Palmitoylglycerophosphocholine, EC 2.3.1.43
   Cholesterol + Phosphatidylcholine → Cholesterol Ester + 2-Palmitoylglycerophosphocholine  (extracellular space)
   Genes: G_3931__46__1
   Evidence: PMID 22566575

139. Lecithin-Cholesterol Acyltransferase, Formation of 2-Stearoylglycerophosphocholine, EC 2.3.1.43
   Cholesterol + Phosphatidylcholine → Cholesterol Ester + 2-Stearoylglycerophosphocholine  (extracellular space)
   Genes: G_3931__46__1
   Evidence: PMID 22566575

140. Lecithin-Cholesterol Acyltransferase, Formation of Cholesterol-Ester (18:3), EC 2.3.1.43
   Cholesterol + Phosphatidylcholine → 1-Acyl-Sn-Glycero-3-Phosphocholine + 1-Gamma-Linolenoyl-Cholesterol, Cholesterol-Ester (18:3, Delta 6, 9, 12)  (extracellular space)
   Genes: G_3931__46__1
   Evidence: PMID 22566575

141. Lecithin-Cholesterol Acyltransferase, Formation of Cholesterol-Ester (18:1), EC 2.3.1.43
   Cholesterol + Phosphatidylcholine → 1-Acyl-Sn-Glycero-3-Phosphocholine + 1-Vaccenoyl-Cholesterol, Cholesterol-Ester (18:1, Delta 11)  (extracellular space)
   Genes: G_3931__46__1
   Evidence: PMID 22566575

142. Lecithin-Cholesterol Acyltransferase, Formation of Cholesterol-Ester (20:4), EC 2.3.1.43
   Cholesterol + Phosphatidylcholine → 1-Acyl-Sn-Glycero-3-Phosphocholine + Cholesteryl Arachidonate, Cholesterol-Ester (20:4, Delta 5,8,11,14)  (extracellular space)
   Genes: G_3931__46__1
   Evidence: PMID 22566575

143. Lecithin-Cholesterol Acyltransferase, Formation of 1-Pentadecanoylglycerophosphocholine, EC 2.3.1.43
   Cholesterol + Phosphatidylcholine → Cholesterol Ester + 1-Pentadecanoylglycerophosphocholine, Sn1-Lpc (15:0)  (extracellular space)
   Genes: G_3931__46__1
   Evidence: PMID 22566575

144. Lecithin-Cholesterol Acyltransferase, Formation of 1-Arachidonoylglycerophosphocholine, EC 2.3.1.43
   Cholesterol + Phosphatidylcholine → Cholesterol Ester + 1-Arachidonoyl-Glycero-3-Phosphocholine  (extracellular space)
   Genes: G_3931__46__1
   Evidence: PMID 22566575

145. Lecithin-Cholesterol Acyltransferase, Formation of 1-Octadeca-Trienoylglycerophosphocholine, EC 2.3.1.43
   Cholesterol + Phosphatidylcholine → Cholesterol Ester + 1-Octadeca-Trienoylglycerophosphocholine, Sn1-Lpc (18:3, Delta 9, 12, 15)  (extracellular space)
   Genes: G_3931__46__1
   Evidence: PMID 22566575

146. Lecithin-Cholesterol Acyltransferase, Formation of 1-Octadeca-Trienoylglycerophosphocholine (Delta 6, 9, 12), EC 2.3.1.43
   Cholesterol + Phosphatidylcholine → Cholesterol Ester + 1-Octadeca-Trienoylglycerophosphocholine, Sn1-Lpc (18:3, Delta 6, 9, 12)  (extracellular space)
   Genes: G_3931__46__1
   Evidence: PMID 22566575

147. Lecithin-Cholesterol Acyltransferase, Formation of 1-NoNADecanoylglycerophosphocholine, EC 2.3.1.43
   Cholesterol + Phosphatidylcholine → Cholesterol Ester + 1-Nonadecanoylglycerophosphocholine, Sn1-Lpc (19:0)  (extracellular space)
   Genes: G_3931__46__1
   Evidence: PMID 22566575

148. Lecithin-Cholesterol Acyltransferase, Formation of 1-Eicosenoylglycerophosphocholine (Delta 11), EC 2.3.1.43
   Cholesterol + Phosphatidylcholine → Cholesterol Ester + 1-Eicosenoylglycerophosphocholine (Delta 11) ,Sn1-Lpc (20:1)  (extracellular space)
   Genes: G_3931__46__1
   Evidence: PMID 22566575

149. Lecithin-Cholesterol Acyltransferase, Formation of 1-Eicosatetraenoylglycerophosphocholine (Delta 8, 11, 14, 17), EC 2.3.1.43
   Cholesterol + Phosphatidylcholine → Cholesterol Ester + 1-Eicosatetraenoylglycerophosphocholine (Delta 8, 11, 14, 17), Sn1-Lpc (20:4)  (extracellular space)
   Genes: G_3931__46__1
   Evidence: PMID 22566575

150. Lecithin-Cholesterol Acyltransferase, Formation of 1-Eicosapentenoylglycerophosphocholine (Delta 5, 8, 11, 14, 17), EC 2.3.1.43
   Cholesterol + Phosphatidylcholine → Cholesterol Ester + 1-Eicosapentenoylglycerophosphocholine (Delta 5, 8, 11, 14, 17), Sn1-Lpc (20:5)  (extracellular space)
   Genes: G_3931__46__1
   Evidence: PMID 22566575

151. Lecithin-Cholesterol Acyltransferase, Formation of 1-Docosatetraenoylglycerophosphocholine (Delta 7, 10, 13, 16), EC 2.3.1.43
   Cholesterol + Phosphatidylcholine → Cholesterol Ester + 1-Docosatetraenoylglycerophosphocholine (Delta 7, 10, 13, 16), Sn1-Lpc (22:4)  (extracellular space)
   Genes: G_3931__46__1
   Evidence: PMID 22566575

152. Lecithin-Cholesterol Acyltransferase, Formation of 1-Docosapentenoylglycerophosphocholine (Delta 7, 10, 13, 16, 19), EC 2.3.1.43
   Cholesterol + Phosphatidylcholine → Cholesterol Ester + 1-Docosapentenoylglycerophosphocholine (Delta 7, 10, 13, 16, 19), Sn1-Lpc (22:5)-W3  (extracellular space)
   Genes: G_3931__46__1
   Evidence: PMID 22566575

153. Lecithin-Cholesterol Acyltransferase, Formation of 1-Docosapentenoylglycerophosphocholine (Delta 4, 7, 10, 13, 16), EC 2.3.1.43
   Cholesterol + Phosphatidylcholine → Cholesterol Ester + 1-Docosapentenoylglycerophosphocholine (Delta 4, 7, 10, 13, 16), Sn1-Lpc (22:5)-W6  (extracellular space)
   Genes: G_3931__46__1
   Evidence: PMID 22566575

154. Lecithin-Cholesterol Acyltransferase, Formation of 1-Docosahexenoylglycerophosphocholine (Delta 4, 7, 10, 13, 16, 19), EC 2.3.1.43
   Cholesterol + Phosphatidylcholine → Cholesterol Ester + 1-Docosahexenoylglycerophosphocholine (Delta 4, 7, 10, 13, 16, 19), Sn1-Lpc (22:6)  (extracellular space)
   Genes: G_3931__46__1
   Evidence: PMID 22566575

155. Lecithin-Cholesterol Acyltransferase, Formation of 1-Arachidonoylglycerophosphoethanolamine, EC 2.3.1.43
   Cholesterol + Phosphatidylethanolamine → Cholesterol Ester + 1-Arachidonoyl-Sn-Glycero-3-Phosphoethanolamine  (extracellular space)
   Genes: G_3931__46__1
   Evidence: PMID 22566575

156. Lecithin-Cholesterol Acyltransferase, Formation of 1-Eicosatrienoylglycerophosphoethanolamine (Delta 11, 14, 17), EC 2.3.1.43
   Cholesterol + Phosphatidylethanolamine → Cholesterol Ester + 1-Eicosatrienoylglycerophosphoethanolamine (Delta 11, 14, 17), Lpe (20:3)  (extracellular space)
   Genes: G_3931__46__1
   Evidence: PMID 22566575

157. Lecithin-Cholesterol Acyltransferase, Formation of 1-Docosahexenoylglyceroethanolamine (Delta 4, 7, 10, 13, 16, 19), EC 2.3.1.43
   Cholesterol + Phosphatidylethanolamine → Cholesterol Ester + 1-Docosahexenoylglyceroethanolamine (Delta 4, 7, 10, 13, 16, 19), Lpe (22:6)  (extracellular space)
   Genes: G_3931__46__1
   Evidence: PMID 22566575

158. Lecithin-Cholesterol Acyltransferase, Formation of 1-Docosatetraenoyglycerophosphoethanolamine (22:4, Delta 7, 10, 13, 16), EC 2.3.1.43
   Cholesterol + Phosphatidylethanolamine → Cholesterol Ester + 1-Docosatetraenoyglycerophosphoethanolamine (22:4, Delta 7, 10, 13, 16)  (extracellular space)
   Genes: G_3931__46__1
   Evidence: PMID 22566575

159. Lecithin-Cholesterol Acyltransferase, Formation of 1-Dihomo-Linolenoylglycerophosphoethanolamine (20:3, Delta 8, 11, 14), EC 2.3.1.43
   Cholesterol + Phosphatidylethanolamine → Cholesterol Ester + 1-Dihomo-Linolenoylglycerophosphoethanolamine (20:3, Delta 8, 11, 14)  (extracellular space)
   Genes: G_3931__46__1
   Evidence: PMID 22566575

160. Lecithin-Cholesterol Acyltransferase, Formation of 1-Didecanoylglycerophosphoethanolamine (C12:0 Pe), EC 2.3.1.43
   Cholesterol + Phosphatidylethanolamine → Cholesterol Ester + 1-Didecanoylglycerophosphoethanolamine (C12:0 Pe)  (extracellular space)
   Genes: G_3931__46__1
   Evidence: PMID 22566575

161. Lecithin-Cholesterol Acyltransferase, Formation of 1-Myristoylglycerophosphoethanolamine (C14:0 Pe), EC 2.3.1.43
   Cholesterol + Phosphatidylethanolamine → Cholesterol Ester + 1-Myristoylglycerophosphoethanolamine (C14:0 Pe)  (extracellular space)
   Genes: G_3931__46__1
   Evidence: PMID 22566575

162. Lecithin-Cholesterol Acyltransferase, Formation of 1-Hexadecenoylglycerophosphoethanolamine (C16:1 Pe, Delta 9), EC 2.3.1.43
   Cholesterol + Phosphatidylethanolamine → Cholesterol Ester + 1-Hexadecenoylglycerophosphoethanolamine (C16:1 Pe, Delta 9)  (extracellular space)
   Genes: G_3931__46__1
   Evidence: PMID 22566575

163. Lecithin-Cholesterol Acyltransferase, Formation of 1-Tridecanoylglycerophosphoethanolamine (C13:0 Pe), EC 2.3.1.43
   Cholesterol + Phosphatidylethanolamine → Cholesterol Ester + 1-Tridecanoylglycerophosphoethanolamine (C13:0 Pe)  (extracellular space)
   Genes: G_3931__46__1
   Evidence: PMID 22566575

164. Lecithin-Cholesterol Acyltransferase, Formation of 1-Pentadecanoylglycerophosphoethanolamine (C15:0 Pe), EC 2.3.1.43
   Cholesterol + Phosphatidylethanolamine → Cholesterol Ester + 1-Pentadecanoylglycerophosphoethanolamine (C15:0 Pe)  (extracellular space)
   Genes: G_3931__46__1
   Evidence: PMID 22566575

165. Lecithin-Cholesterol Acyltransferase, Formation of 1-Heptadecanoylglycerophosphoethanolamine (C17:0 Pe), EC 2.3.1.43
   Cholesterol + Phosphatidylethanolamine → Cholesterol Ester + 1-Heptadecanoylglycerophosphoethanolamine (C17:0 Pe)  (extracellular space)
   Genes: G_3931__46__1
   Evidence: PMID 22566575

166. Lecithin-Cholesterol Acyltransferase, Formation of 1-Dihomo-Linolenoylglycerophosphocholine (20:3, Delta 8, 11, 14), EC 2.3.1.43
   Cholesterol + Phosphatidylcholine → Cholesterol Ester + 1-Dihomo-Linolenoylglycerophosphocholine (20:3, Delta 8, 11, 14), Lysopc A C20:3  (extracellular space)
   Genes: G_3931__46__1
   Evidence: PMID 22566575

167. Lecithin-Cholesterol Acyltransferase, Formation of 1-Arachidonoylglycerophosphoinositol, EC 2.3.1.43
   Cholesterol + 1-Phosphatidyl-1D-Myo-Inositol → Cholesterol Ester + 1-Arachidonoylglycerophosphoinositol  (extracellular space)
   Genes: G_3931__46__1
   Evidence: PMID 22566575

168. Lecithin-Cholesterol Acyltransferase, Formation of 1-1-Lignocericylglycerophosphocholine (24:0), EC 2.3.1.43
   Cholesterol + Phosphatidylcholine → Cholesterol Ester + 1-Lignocericylglycerophosphocholine (24:0), Lysopc A C24  (extracellular space)
   Genes: G_3931__46__1
   Evidence: PMID 22566575

169. Lecithin-Cholesterol Acyltransferase, Formation of Lysopc A C26:1 (Delta 5), EC 2.3.1.43
   Cholesterol + Phosphatidylcholine → Cholesterol Ester + Lysopc A C26:1 (Delta 5)  (extracellular space)
   Genes: G_3931__46__1
   Evidence: PMID 22566575

170. Lecithin-Cholesterol Acyltransferase, Formation of Lysopc A C28:1 (Delta 5), EC 2.3.1.43
   Cholesterol + Phosphatidylcholine → Cholesterol Ester + Lysopc A C28:1 (Delta 5)  (extracellular space)
   Genes: G_3931__46__1
   Evidence: PMID 22566575

171. Lecithin-Cholesterol Acyltransferase, Formation of Lysopc A C28:0, EC 2.3.1.43
   Cholesterol + Phosphatidylcholine → Cholesterol Ester + Lysopc A C28:0  (extracellular space)
   Genes: G_3931__46__1
   Evidence: PMID 22566575

172. Lecithin-Cholesterol Acyltransferase, Formation of 1-Docosahexaenoylglycerophosphocholine, EC 2.3.1.43
   Cholesterol + Phosphatidylcholine → Cholesterol Ester + 1-Docosahexaenoylglycerophosphocholine  (extracellular space)
   Genes: G_3931__46__1
   Evidence: PMID 22566575

173. Lecithin-Cholesterol Acyltransferase, Formation of 1-Eicosadienoylglycerophosphocholine (Delta 11, 14), EC 2.3.1.43
   Cholesterol + Phosphatidylcholine → Cholesterol Ester + 1-Eicosadienoylglycerophosphocholine (Delta 11,14)  (extracellular space)
   Genes: G_3931__46__1
   Evidence: PMID 22566575

174. Lecithin-Cholesterol Acyltransferase, Formation of 1-Eicosatrienoylglycerophosphocholine (Delta 11, 14, 17), EC 2.3.1.43
   Cholesterol + Phosphatidylcholine → Cholesterol Ester + 1-Eicosatrienoylglycerophosphocholine (Delta 11, 14, 17)  (extracellular space)
   Genes: G_3931__46__1
   Evidence: PMID 22566575

175. Lecithin-Cholesterol Acyltransferase, Formation of 1-Heptadecanoylglycerophosphocholine, EC 2.3.1.43
   Cholesterol + Phosphatidylcholine → Cholesterol Ester + 1-Heptadecanoylglycerophosphocholine  (extracellular space)
   Genes: G_3931__46__1
   Evidence: PMID 22566575

176. Lecithin-Cholesterol Acyltransferase, Formation of 1-Linoleoylglycerophosphocholine (Delta 9, 12), EC 2.3.1.43
   Cholesterol + Phosphatidylcholine → Cholesterol Ester + 1-Linoleoylglycerophosphocholine (Delta 9,12)  (extracellular space)
   Genes: G_3931__46__1
   Evidence: PMID 22566575

177. Lecithin-Cholesterol Acyltransferase, Formation of 1-Linoleoylglycerophosphoethanolamine (Delta 9, 12), EC 2.3.1.43
   Cholesterol + Phosphatidylethanolamine → Cholesterol Ester + 1-Linoleoylglycerophosphoethanolamine (Delta 9,12)  (extracellular space)
   Genes: G_3931__46__1
   Evidence: PMID 22566575

178. Hydrolysis of 1-Gamma-Linolenoyl-Cholesterol, Cholesterol-Ester (18:3, Delta 6, 9, 12), EC 3.1.1.13
   H2O + 1-Gamma-Linolenoyl-Cholesterol, Cholesterol-Ester (18:3, Delta 6, 9, 12) → H+ + Cholesterol + Gamma-Linolenate  (lysosome)
   Genes: G_3988__46__1 or G_1056__46__1
   Evidence: PMID 377822
   Note: Hepatic cholesterol esterifying and cholesterol ester hydrolysing enzymes were characterized long ago in the rat [40]. This enzyme has maximal hydrolysing activity at pH 4.5-5.0, with some tailing to neutral pH. The hydrolase requires no co-factors, is stimulated by low concentrations of the surfactant Triton X-100, and is inhibited by sulfhydryl-blocking agents [21]. Stokke subsequently established that this acid cholesterol ester hydrolase (CEH) is of lysosomal origin in the calf, and presumably also in man [22].

179. Hydrolysis of 1-Linoleoyl-Cholesterol, Cholesterol-Ester (18:2, Delta 9, 12), EC 3.1.1.13
   H2O + 1-Linoleoyl-Cholesterol, Cholesterol-Ester (18:2, Delta 9, 12) → H+ + Cholesterol + Linoleate  (lysosome)
   Genes: G_3988__46__1 or G_1056__46__1
   Evidence: PMID 377822
   Note: Hepatic cholesterol esterifying and cholesterol ester hydrolysing enzymes were characterized long ago in the rat [40]. This enzyme has maximal hydrolysing activity at pH 4.5-5.0, with some tailing to neutral pH. The hydrolase requires No co-factors, is stimulated by low concentrations of the surfactant Triton X-100, and is inhibited by sulfhydryl-blocking agents [21]. Stokke subsequently established that this acid cholesterol ester hydrolase (CEH) is of lysosomal origin in the calf, and presumably also in man [22].

180. Hydrolysis of 1-Timnodnoyl-Cholesterol, Cholesterol-Ester (20:5, Delta 5, 8, 11, 14, 17), EC 3.1.1.13
   H2O + 1-Timnodnoyl-Cholesterol, Cholesterol-Ester (20:5, Delta 5,8,11,14,17) → H+ + Cholesterol + Timnodonic Acid C20:5, N-3  (lysosome)
   Genes: G_3988__46__1 or G_1056__46__1
   Evidence: PMID 377822
   Note: Hepatic cholesterol esterifying and cholesterol ester hydrolysing enzymes were characterized long ago in the rat [40]. This enzyme has maximal hydrolysing activity at pH 4.5-5.0, with some tailing to neutral pH. The hydrolase requires No co-factors, is stimulated by low concentrations of the surfactant Triton X-100, and is inhibited by sulfhydryl-blocking agents [21]. Stokke subsequently established that this acid cholesterol ester hydrolase (CEH) is of lysosomal origin in the calf, and presumably also in man [22].

181. Hydrolysis of Cholesteryl Docosahexanoate, Cholesterol-Ester (22:6, Delta 4, 7, 10, 13, 16, 19), EC 3.1.1.13
   H2O + Cholesteryl Docosahexanoate, Cholesterol-Ester (22:6, Delta 4,7,10,13,16,19) → H+ + Cholesterol + Cervonic Acid, C22:6 N-3  (lysosome)
   Genes: G_3988__46__1 or G_1056__46__1
   Evidence: PMID 377822
   Note: Hepatic cholesterol esterifying and cholesterol ester hydrolysing enzymes were characterized long ago in the rat [40]. This enzyme has maximal hydrolysing activity at pH 4.5-5.0, with some tailing to neutral pH. The hydrolase requires no co-factors, is stimulated by low concentrations of the surfactant Triton X-100, and is inhibited by sulfhydryl-blocking agents [21]. Stokke subsequently established that this acid cholesterol ester hydrolase (CEH) is of lysosomal origin in the calf, and presumably also in man [22].

182. Dimethylallyltranstransferase, EC 2.5.1.1
   Isopentenyl Diphosphate + Dimethylallyl Diphosphate → Diphosphate + Geranyl Diphosphate  (cytosol)
   Genes: G_9453__46__1
   Evidence: PMID 17477828, 17477829

183. Geranyltranstransferase, EC 2.5.1.10
   Isopentenyl Diphosphate + Geranyl Diphosphate → Diphosphate + Farnesyl Diphosphate  (cytosol)
   Genes: G_9453__46__1
   Evidence: PMID 17477828, 17477829

184. Farnesyl-Diphosphate:Farnesyl-Diphosphate Farnesyltransferase, EC 2.5.1.21
   Diphosphate + Presqualene Diphosphate ⇌ 2 Farnesyl Diphosphate  (cytosol)
   Genes: G_2222__46__1
   Evidence: PMID 10896663, 11108725, 1527001, 17180682, 7864626, 8509416

185. Formation of Mevalonate-Lactone
   H+ + (R)-Mevalonate → H2O + Mevalonate-Lactone  (cytosol)
   Evidence: PMID 11522061
   Note: Mevalonolactone is a substance obtained by the dehydration of mevalonic acid and is rapidly converted back into mevalonic acid in water. Mevaolonic acid exists in equilibrium with mevalolactone, which is formed by internal condensation of mevalonic acid's terminal alcohol and carboxylic acid functional groups. Mevalonic acid is a key intermediate in the biosynthesis of terpenes and steroids. Mevalonolactone is known ot inhibit HMG-CoA reductase activity (HMDB06024).

186. (R)-Mevalonate:NADP+ Oxidoreductase (Coa Acylating), EC 1.1.1.34
   2 H+ + Hydroxymethylglutaryl Coenzyme A + 2 NADPH → CoA + 2 NADP+ + (R)-Mevalonate  (peroxisome)
   Genes: G_3156__46__1
   Evidence: PMID 10698924, 11108725, 12454262, 3745272, 3883347

187. Mevalonate Kinase (ATP), EC 2.7.1.36
   ATP + (R)-Mevalonate → H+ + ADP + (R)-5-Phosphonatomevalonate  (peroxisome)
   Genes: G_4598__46__1
   Evidence: PMID 11111079
   Note: peroxisomal version NJ

188. Phosphomevalonate Kinase, EC 2.7.4.2
   ATP + (R)-5-Phosphonatomevalonate → ADP + (R)-5-Diphosphomevalonate  (peroxisome)
   Genes: G_10654__46__1
   Evidence: PMID 11111079
   Note: peroxisomal version - NJ

189. Diphosphomevalonate Decarboxylase, EC 4.1.1.33
   ATP + (R)-5-Diphosphomevalonate → ADP + CO2 + Isopentenyl Diphosphate + Orthophosphate  (peroxisome)
   Genes: G_4597__46__1
   Evidence: PMID 8188698
   Note: peroxisomal version - NJ

190. Dimethylallyltranstransferase, EC 2.5.1.1
   Dimethylallyl Diphosphate + Isopentenyl Diphosphate → Diphosphate + Geranyl Diphosphate  (peroxisome)
   Genes: G_2224__46__1
   Evidence: PMID 8188698
   Note: peroxisomal version - NJ

191. Geranyltranstransferase, EC 2.5.1.10
   Isopentenyl Diphosphate + Geranyl Diphosphate → Diphosphate + Farnesyl Diphosphate  (peroxisome)
   Genes: G_2224__46__1
   Evidence: PMID 8188698
   Note: peroxisomal version - NJ

192. Isopentenyl-Diphosphate D-Isomerase, EC 5.3.3.2
   Isopentenyl Diphosphate ⇌ Dimethylallyl Diphosphate  (peroxisome)
   Genes: G_3422__46__1 or G_91734__46__1
   Evidence: PMID 11111079
   Note: peroxisomal version - NJ

193. Presqualene-Diphosphate Diphosphate-Lyase (Reducing, Squalene-Forming), EC 2.5.1.21
   H+ + NADPH + Presqualene Diphosphate → NADP+ + Diphosphate + Squalene  (cytosol)
   Genes: G_2222__46__1
   Evidence: PMID 10896663, 10449533, 1527001, 7864626, 8509416

194. Squalene, NADPH:Oxygen Oxidoreductase (2, 3-Epoxidizing), EC 1.14.13.132
   Oxygen + H+ + NADPH + Squalene → H2O + NADP+ + Squalene 2,3-Epoxide  (cytosol)
   Genes: G_6713__46__1
   Evidence: PMID 10666321, 10484604, 11108725, 7946524, 8993542

195. (S)-2, 3-Epoxysqualene Mutase (Cyclizing, Lanosterol-Forming), EC 5.4.99.7
   Squalene 2,3-Epoxide → Lanosterol  (cytosol)
   Genes: G_4047__46__1
   Evidence: PMID 8593458, 5918048, 10484604, 11108725, 7639730, 7946524, 8993542

196. Cytochrome P450 Lanosterol 14-Alpha-Demethylase (NADP), EC 1.14.14.1
   3 Oxygen + 2 H+ + 3 NADPH + Lanosterol → 4 H2O + 3 NADP+ + Formate + 4,4-Dimethyl-5Alpha-Cholesta-8,14,24-Trien-3Beta-Ol  (cytosol)
   Genes: G_11283__46__1
   Evidence: PMID 10405341

197. 4, 4-Dimethyl-5A-Cholesta-8, 24-Dien-3B-Ol:NADP+ D14-Oxidoreductase, EC 1.3.1.70
   H+ + NADPH + 4,4-Dimethyl-5Alpha-Cholesta-8,14,24-Trien-3Beta-Ol → NADP+ + 14-Demethyllanosterol  (cytosol)
   Genes: G_3930__46__1 or G_7108__46__1
   Evidence: PMID 16784888, 11969204, 7946524

198. Methylsterol Monooxygenase, EC 1.14.13.72
   Oxygen + H+ + NADPH + 14-Demethyllanosterol → H2O + NADP+ + 4'-Hydroxymethyl-4'-Methyl-5'-Cholesta-8,24-Dien-3'-Ol  (cytosol)
   Genes: G_6307__46__1 or G_10826__46__1

199. Methylsterol Monooxygenase, EC 1.14.13.72
   Oxygen + H+ + NADPH + 4'-Hydroxymethyl-4'-Methyl-5'-Cholesta-8,24-Dien-3'-Ol → 2 H2O + NADP+ + 4'-Formyl-4'-Methyl-5'-Cholesta-8,24-Dien-3'-Ol  (cytosol)
   Genes: G_6307__46__1 or G_10826__46__1

200. Methylsterol Monooxygenase, EC 1.14.13.72
   Oxygen + H+ + NADPH + 4'-Formyl-4'-Methyl-5'-Cholesta-8,24-Dien-3'-Ol → H2O + NADP+ + 4Alpha-Methylzymosterol-4-Carboxylate  (cytosol)
   Genes: G_6307__46__1 or G_10826__46__1

201. 3Beta-Hydroxysteroid-4Alpha-Carboxylate 3-Dehydrogenase (Decarboxylating), EC 1.1.1.170
   NADP+ + 4Alpha-Methylzymosterol-4-Carboxylate → H+ + NADPH + CO2 + 3-Keto-4-Methylzymosterol  (cytosol)
   Genes: G_50814__46__1 or G_266740__46__1
   Evidence: PMID 10369263, 11969204, 12837764, 14506130, 7946524

202. 3Beta-Hydroxysteroid 3-Dehydrogenase, EC 1.1.1.270
   3 H+ + NADP+ + 3-Keto-4-Methylzymosterol ⇌ NADPH + 4Alpha-Methylzymosterol  (cytosol)
   Genes: G_51478__46__1
   Evidence: PMID 11969204, 10544267, 12732193, 12829805

203. Methylsterol Monooxygenase, EC 1.14.13.72
   Oxygen + H+ + NADPH + 4Alpha-Methylzymosterol → H2O + NADP+ + 4'-Hydroxymethyl-5'-Cholesta-8,24-Dien-3'-Ol  (cytosol)
   Genes: G_6307__46__1 or G_10826__46__1

204. Methylsterol Monooxygenase, EC 1.14.13.72
   Oxygen + H+ + NADPH + 4'-Hydroxymethyl-5'-Cholesta-8,24-Dien-3'-Ol → 2 H2O + NADP+ + 4'-Formyl-5'-Cholesta-8,24-Dien-3'-Ol  (cytosol)
   Genes: G_6307__46__1 or G_10826__46__1

205. Methylsterol Monooxygenase, EC 1.14.13.72
   Oxygen + H+ + NADPH + 4'-Formyl-5'-Cholesta-8,24-Dien-3'-Ol → H2O + NADP+ + 4'-Carboxy-5'-Cholesta-8,24-Dien-3'-Ol  (cytosol)
   Genes: G_6307__46__1 or G_10826__46__1

206. 3Beta-Hydroxysteroid-4Alpha-Carboxylate 3-Dehydrogenase (Decarboxylating), EC 1.1.1.170
   NADP+ + 4'-Carboxy-5'-Cholesta-8,24-Dien-3'-Ol → H+ + NADPH + CO2 + 5Alpha-Cholesta-8,24-Dien-3-One  (cytosol)
   Genes: G_50814__46__1
   Evidence: PMID 14506130

207. 3Beta-Hydroxysteroid 3-Dehydrogenase, EC 1.1.1.270
   H+ + NADPH + 5Alpha-Cholesta-8,24-Dien-3-One → NADP+ + Zymosterol  (cytosol)
   Genes: G_51478__46__1
   Evidence: PMID 11969204

208. Cholestenol Delta-Isomerase, EC 5.3.3.5
   Zymosterol → 5Alpha-Cholesta-7,24-Dien-3Beta-Ol  (cytosol)
   Genes: G_10682__46__1
   Evidence: PMID 10391218, 10391219, 12133002, 2422166, 7946524

209. HMR 1516, EC 1.14.21.6
   Oxygen + H+ + NADPH + 5Alpha-Cholesta-7,24-Dien-3Beta-Ol → 2 H2O + NADP+ + Cholesta-5,7,24-Trien-3Beta-Ol  (cytosol)
   Genes: G_6309__46__1
   Evidence: PMID 12189593, 12812989, 11969204

210. 7-Dehydrocholesterol Reductase, EC 1.3.1.21
   H+ + NADPH + Cholesta-5,7,24-Trien-3Beta-Ol ⇌ NADP+ + Desmosterol  (cytosol)
   Evidence: PMID 11111101

211. Cholesterol:NADP+ Delta24-Oxidoreductase, EC 1.3.1.72
   H+ + NADPH + Desmosterol → NADP+ + Cholesterol  (cytosol)
   Genes: G_1718__46__1
   Evidence: PMID 11519011, 15670717, 7946524, 9465114

212. Sterol O-Acyltransferase (Acyl-Coenzyme A: Cholesterol Acyltransferase) 1
   R Group 2 Coenzyme A + Cholesterol → CoA + Cholesterol Ester  (cytosol)
   Genes: G_6646__46__1
   Evidence: PMID 15850387, 8407899
   Note: SOAT11 and SOAT12 are templates, customized rxns can be formed particular ester moieties. NJ

213. Esterification of Cholesterol to Cholesterol Ester
   R Total Coenzyme A + Cholesterol → CoA + Cholesterol Ester  (cytosol)
   Genes: G_8435__46__1 or G_6646__46__1
   Note: re-formation of cholesterol ester within enterocytes, then exit in chylomicrons into the lymph Sareen S. Gropper, jack L. Smith, James L. Groff (2009) Wadaworth cengage learning, Advanced nutrition and human metabolism, 5th edition, page 143-144. charasuraisin, c. in short dissertation 19 (2008)

214. 3Beta-Hydroxysteroid-4Alpha-Carboxylate 3-Dehydrogenase (Decarboxylating), EC 1.1.1.170
   NAD+ + 4Alpha-Methylzymosterol-4-Carboxylate → H+ + NADH + CO2 + 3-Keto-4-Methylzymosterol  (cytosol)
   Genes: G_50814__46__1
   Evidence: PMID 14506130, 10369263, 11969204, 12837764, 7946524

215. RE2407C
   H+ + NADPH + Lanosterol ⇌ NADP+ + 24,25-Dihydrolanosterol  (cytosol)

216. RE3180C
   CO2 + 3 24,25-Dihydrolanosterol ⇌ 2 H2O + 3 4,4-Dimethylcholesta-8(9),14-Dien-3Beta-Ol + 4 One Carbon Unit  (cytosol)
   Evidence: PMID 11111101

217. Delta14-Sterol Reductase, EC 1.3.1.70
   H+ + NADPH + 4,4-Dimethylcholesta-8(9),14-Dien-3Beta-Ol ⇌ NADP+ + 4,4-Dimethylcholesta-8(9)-En-3Beta-Ol  (cytosol)
   Genes: G_7108__46__1
   Evidence: PMID 11111101

218. Methylsterol Monooxygenase, EC 1.14.13.72
   Oxygen + H+ + NADPH + 4,4-Dimethylcholesta-8(9)-En-3Beta-Ol → H2O + NADP+ + 4'-Hydroxymethyl-4'-Methyl-5'-Cholesta-8-En-3'-Ol  (cytosol)
   Genes: G_6307__46__1 or G_10826__46__1

219. Methylsterol Monooxygenase, EC 1.14.13.72
   Oxygen + H+ + NADPH + 4'-Hydroxymethyl-4'-Methyl-5'-Cholesta-8-En-3'-Ol → 2 H2O + NADP+ + 4'-Formyl-4'-Methyl-5'-Cholesta-8-En-3'-Ol  (cytosol)
   Genes: G_6307__46__1 or G_10826__46__1

220. Methylsterol Monooxygenase, EC 1.14.13.72
   Oxygen + H+ + NADPH + 4'-Formyl-4'-Methyl-5'-Cholesta-8-En-3'-Ol → H2O + NADP+ + 4'-Carboxy-4'-Methyl-5'-Cholesta-8-En-3'-Ol  (cytosol)
   Genes: G_6307__46__1 or G_10826__46__1

221. 3Beta-Hydroxysteroid-4Alpha-Carboxylate 3-Dehydrogenase (Decarboxylating), EC 1.1.1.170
   NADP+ + 4'-Carboxy-4'-Methyl-5'-Cholesta-8-En-3'-Ol → H+ + NADPH + CO2 + 4'-Methyl-5'-Cholesta-8-En-3-One  (cytosol)
   Genes: G_50814__46__1

222. 3Beta-Hydroxysteroid 3-Dehydrogenase, EC 1.1.1.270
   H+ + NADPH + 4'-Methyl-5'-Cholesta-8-En-3-One → NADP+ + 4'-Methyl-Cholesta-8-Enol  (cytosol)
   Genes: G_51478__46__1

223. Methylsterol Monooxygenase, EC 1.14.13.72
   Oxygen + H+ + NADPH + 4'-Methyl-Cholesta-8-Enol → H2O + NADP+ + 4Alpha-Hydroxymethyl-5Alpha-Cholesta-8-En-3Beta-Ol  (cytosol)
   Genes: G_6307__46__1 or G_10826__46__1

224. Methylsterol Monooxygenase, EC 1.14.13.72
   Oxygen + H+ + NADPH + 4Alpha-Hydroxymethyl-5Alpha-Cholesta-8-En-3Beta-Ol → 2 H2O + NADP+ + 4Alpha-Formyl-5Alpha-Cholesta-8-En-3Beta-Ol  (cytosol)
   Genes: G_6307__46__1 or G_10826__46__1

225. Methylsterol Monooxygenase, EC 1.14.13.72
   Oxygen + H+ + NADPH + 4Alpha-Formyl-5Alpha-Cholesta-8-En-3Beta-Ol → H2O + NADP+ + 4'-Carboxy-5'-Cholesta-8-En-3'-Ol  (cytosol)
   Genes: G_6307__46__1 or G_10826__46__1

226. 3Beta-Hydroxysteroid-4Alpha-Carboxylate 3-Dehydrogenase (Decarboxylating), EC 1.1.1.170
   NADP+ + 4'-Carboxy-5'-Cholesta-8-En-3'-Ol → H+ + NADPH + CO2 + 5Alpha-Cholest-8-En-3-One  (cytosol)
   Genes: G_50814__46__1

227. 3Beta-Hydroxysteroid 3-Dehydrogenase, EC 1.1.1.270
   H+ + NADPH + 5Alpha-Cholest-8-En-3-One → NADP+ + Cholesta-8(9)-En-3Beta-Ol  (cytosol)
   Genes: G_51478__46__1

228. Cholestenol Delta-Isomerase, EC 5.3.3.5
   Cholesta-8(9)-En-3Beta-Ol ⇌ 5Alpha-Cholest-7-En-3Beta-Ol  (cytosol)
   Genes: G_10682__46__1
   Evidence: PMID 11111101

229. HMR 1557, EC 1.14.21.6
   Oxygen + H+ + NADH + 5Alpha-Cholest-7-En-3Beta-Ol → 2 H2O + NAD+ + Cholesta-5,7-Dien-3Beta-Ol  (cytosol)
   Genes: G_6309__46__1
   Evidence: PMID 11731337, 7946524

230. Cholesterol:NADP+ Delta7-Oxidoreductase, EC 1.3.1.21
   H+ + NADPH + Cholesta-5,7-Dien-3Beta-Ol → NADP+ + Cholesterol  (cytosol)
   Genes: G_1717__46__1
   Evidence: PMID 15670717, 7946524, 9465114

231. HMR_1558, EC 1.14.21.6
   Oxygen + H+ + NADPH + 5Alpha-Cholest-7-En-3Beta-Ol → 2 H2O + NADP+ + Cholesta-5,7-Dien-3Beta-Ol  (cytosol)
   Genes: G_6309__46__1
   Evidence: PMID 11731337, 7946524

232. Sterol 14Alpha-Demethylase, EC 1.14.13.70
   Oxygen + H+ + NADPH + 24,25-Dihydrolanosterol → H2O + NADP+ + 4,4-Dimethyl-14Alpha-Hydroxymethyl-5Alpha-Cholest-8-En-3Beta-Ol  (cytosol)
   Genes: G_1595__46__1

233. Sterol 14Alpha-Demethylase, EC 1.14.13.70
   Oxygen + H+ + NADPH + 4,4-Dimethyl-14Alpha-Hydroxymethyl-5Alpha-Cholest-8-En-3Beta-Ol → 2 H2O + NADP+ + 4,4-Dimethyl-14Alpha-Formyl-5Alpha-Cholest-8-En-3Beta-Ol  (cytosol)
   Genes: G_1595__46__1

234. Sterol 14Alpha-Demethylase, EC 1.14.13.70
   Oxygen + NADPH + 4,4-Dimethyl-14Alpha-Formyl-5Alpha-Cholest-8-En-3Beta-Ol → H2O + NADP+ + Formate + 4,4-Dimethyl-5Alpha-Cholesta-8,14-Dien-3Beta-Ol  (cytosol)
   Genes: G_1595__46__1

235. Delta14-Sterol Reductase, EC 1.3.1.70
   H+ + NADPH + 4,4-Dimethyl-5Alpha-Cholesta-8,14-Dien-3Beta-Ol → NADP+ + 4,4-Dimethylcholesta-8(9)-En-3Beta-Ol  (cytosol)
   Genes: G_3930__46__1 or G_7108__46__1
   Evidence: PMID 11111101

236. RE3181C
   CO2 + 3 Lanosterol → 2 H2O + 3 4,4-Dimethyl-5Alpha-Cholesta-8,14,24-Trien-3Beta-Ol + 4 One Carbon Unit  (cytosol)
   Evidence: PMID 11111101

237. Sterol 14Alpha-Demethylase, EC 1.14.13.70
   Oxygen + H+ + NADPH + Lanosterol → H2O + NADP+ + 4,4-Dimethyl-14Alpha-Hydroxymethyl-5Alpha-Cholesta-8,24-Dien-3Beta-Ol  (cytosol)
   Genes: G_1595__46__1

238. Sterol 14Alpha-Demethylase, EC 1.14.13.70
   Oxygen + H+ + NADPH + 4,4-Dimethyl-14Alpha-Hydroxymethyl-5Alpha-Cholesta-8,24-Dien-3Beta-Ol → 2 H2O + NADP+ + 4,4-Dimethyl-14Alpha-Formyl-5Alpha-Cholesta-8,24-Dien-3Beta-Ol  (cytosol)
   Genes: G_1595__46__1

239. Sterol 14Alpha-Demethylase, EC 1.14.13.70
   Oxygen + NADPH + 4,4-Dimethyl-14Alpha-Formyl-5Alpha-Cholesta-8,24-Dien-3Beta-Ol → H2O + NADP+ + Formate + 4,4-Dimethyl-5Alpha-Cholesta-8,14,24-Trien-3Beta-Ol  (cytosol)
   Genes: G_1595__46__1
   Evidence: PMID 11111101

240. Hydroxymethylglutaryl Coenzyme A Synthase (Ir), EC 4.1.3.5
   H2O + Acetyl Coenzyme A + Acetoacetyl Coenzyme A → H+ + CoA + Hydroxymethylglutaryl Coenzyme A  (mitochondrion)
   Genes: G_3158__46__1
   Evidence: PMID 7893153
   Note: NCD New assignment: EC-2.3.3.10 EC-4.1.3.5 (created 1961, deleted 2002). Enzyme Commission mitochondrial enzyme NJ Made irreversible to match KEGG data for S. aureus

241. Hydroxymethylglutaryl Coenzyme A Lyase, EC 4.1.3.4
   Hydroxymethylglutaryl Coenzyme A → Acetyl Coenzyme A + Acetoacetate  (mitochondrion)
   Genes: G_3155__46__1 or G_54511__46__1
   Evidence: PMID 11129331

242. Acetoacetate:Coa Ligase (AMP-Forming), EC 6.2.1.16
   CoA + Acetoacetate + ATP → Acetoacetyl Coenzyme A + AMP + Diphosphate  (mitochondrion)
   Genes: G_65985__46__1
   Evidence: PMID 4073493